AGORA2 Salmonella enterica subsp enterica serovar Newport str CVM N1543: Aminosugar metabolism
Organism: Salmonella enterica subsp enterica serovar Newport str CVM N1543
21 reactions and 34 genes.

- N-acetylneuraminate -> N-acetyl-D-mannosamine + Pyruvate in the cytosol. N-Acetylneuraminate lyase (EC 4.1.3.3), encoded by (WP_001029665.1 or SEEN543_RS07440) or (SEEN543_RS07440 or WP_001029665.1).
- N-acetyl-D-mannosamine + ATP -> N-acetyl-D-mannosamine 6-phosphate(2-) + ADP + H+ in the cytosol. N-Acetyl-D-Mannosamine Kinase (EC 2.7.1.60), encoded by SEEN543_RS07455 or WP_000208970.1.
- N-acetyl-D-mannosamine 6-phosphate(2-) <-> N-acetyl-D-glucosamine 6-phosphate(2-) in the cytosol. N-acetylmannosamine 6-phosphate epimerase (EC 5.1.3.9), encoded by SEEN543_RS19310 or WP_000054441.1 or WP_001669267.1 or SEEN543_RS07450.
- N-acetyl-D-glucosamine 6-phosphate(2-) <-> N-Acetyl-D-glucosamine 1-phosphate in the cytosol. Phosphoacetylglucosamine Mutase (EC 5.4.2.3), encoded by SEEN543_RS12995 or WP_000816454.1.
- N-Acetyl-D-glucosamine 1-phosphate + H+ + UTP -> Diphosphate + UDP-N-acetyl-alpha-D-glucosamine(2-) in the cytosol. UDP-N-Acetylglucosamine Diphosphorylase (EC 2.7.7.23), encoded by 858307.3.1133_5_4.peg.
- UDP-N-acetyl-alpha-D-glucosamine(2-) <-> UDP-N-acetyl-D-mannosamine in the cytosol. UDP-N-acetylglucosamine 2-epimerase (EC 5.1.3.14), encoded by SEEN543_RS04465.
- H2O + 2 NAD+ + UDP-N-acetyl-D-mannosamine -> 3 H+ + 2 NADH + UDP-N-acetyl-D-mannosaminouronate in the cytosol. UDP-N-acetyl-D-mannosamine oxidoreductase (EC 1.1.1.336), encoded by WP_000011225.1 or SEEN543_RS04460.
- H2O + UDP-N-acetyl-alpha-D-glucosamine(2-) <-> N-acetyl-D-mannosamine + H+ + UDP in the cytosol. UDP-N-acetyl-D-glucosamine 2-epimerase (Hydrolysis) (EC 3.2.1.183, 5.1.3.14, 5.1.3.7), encoded by SEEN543_RS04465.
- N-acetyl-D-mannosamine + phosphate <-> N-acetyl-D-mannosamine 6-phosphate(2-) + H2O in the cytosol. N-Acetyl-D-mannosamine 6-phosphate hydrolase, encoded by WP_000840121.1.
- UDP-N-acetyl-alpha-D-glucosamine(2-) <-> UDP-N-acetyl-D-galactosamine(2-) in the cytosol. UDP-N-Acetylglucosamine 4-Epimerase (EC 5.1.3.7), encoded by SEEN543_RS17295 or (WP_001265427.1 or SEEN543_RS17295).
- (R)-3-Hydroxytetradecanoyl-[acyl-carrier protein] + UDP-N-acetyl-alpha-D-glucosamine(2-) <-> acyl carrier protein + UDP-3-O-(3-hydroxytetradecanoyl)-N-acetylglucosamine in the cytosol. UDP-N-acetylglucosamine acyltransferase (EC 2.3.1.129), encoded by SEEN543_RS14405 or WP_000565950.1.
- Phosphoenolpyruvate + UDP-N-acetyl-alpha-D-glucosamine(2-) <-> phosphate + UDP-N-acetyl-3-O-(1-carboxyvinyl)-D-glucosamine in the cytosol. UDP-N-acetylglucosamine 1-carboxyvinyltransferase (EC 2.5.1.7), encoded by WP_000357288.1 or SEEN543_RS07610.
- N-acetyl-D-glucosamine 6-phosphate(2-) + H2O -> Acetate + D-Glucosamine 6-phosphate in the cytosol. N-Acetylglucosamine-6-Phosphate Deacetylase (EC 3.5.1.25), encoded by SEEN543_RS16805 or WP_000271186.1.
- D-Glucosamine 6-phosphate + H2O -> D-Fructose 6-phosphate + Ammonium in the cytosol. Glucosamine-6-Phosphate Deaminase (EC 3.5.99.6), encoded by SEEN543_RS16810 or WP_001237059.1.
- D-Fructose 6-phosphate + L-glutamine -> D-Glucosamine 6-phosphate + L-glutamate in the cytosol. Glutamine-Fructose-6-Phosphate Transaminase (EC 2.6.1.16), encoded by 858307.3.1134.peg or 858307.3.2151.peg or 858307.3.350.peg.
- N,N-diacetylchitobiose + H2O <-> 2 N-acetyl-D-glucosamine in the cytosol. Hexosaminidase (EC 3.2.1.52), encoded by WP_000529340.1.
- N-acetyl-D-glucosamine + ATP -> N-acetyl-D-glucosamine 6-phosphate(2-) + ADP + H+ in the cytosol. N-Acetylglucosamine Kinase (EC 2.7.1.59), no gene assigned.
- CDPglucose -> CDP-4-dehydro-6-deoxy-D-glucose + H2O in the cytosol. CDPglucose 4,6-hydro-lyase (EC 4.2.1.45), encoded by SEEN543_RS24560 or (SEEN543_RS17365 or WP_001115210.1).
- UDP-glucosamine <-> UDP-galactosamine in the cytosol. UDPglucosamine 4-epimerase, encoded by SEEN543_RS17295 or WP_001265427.1.
- ATP + D-Glucosamine -> ADP + D-Glucosamine 6-phosphate + H+ in the cytosol. Hexokinase (D-Glucosamine:ATP) (EC 2.7.1.1, 2.7.1.8), no gene assigned.
- UDP-D-galactose(2-) -> UDP-D-galacto-1,4-furanose in the cytosol. UDPgalactopyranose mutase (EC 5.4.99.9), encoded by SEEN543_RS16990 or WP_001521816.1.

Genes: SEEN543_RS12995, WP_000816454.1, WP_001029665.1, SEEN543_RS07440, SEEN543_RS16805, WP_000271186.1, WP_000529340.1, SEEN543_RS19310, WP_000054441.1, WP_001669267.1, SEEN543_RS07450, SEEN543_RS07455, WP_000208970.1, WP_000840121.1, SEEN543_RS24560, SEEN543_RS17365, WP_001115210.1, SEEN543_RS17295, WP_001265427.1, SEEN543_RS16810, WP_001237059.1, 858307.3.1134.peg, 858307.3.2151.peg, 858307.3.350.peg, WP_000011225.1, SEEN543_RS04460, SEEN543_RS04465, SEEN543_RS14405, WP_000565950.1, WP_000357288.1, SEEN543_RS07610, 858307.3.1133_5_4.peg, SEEN543_RS16990, WP_001521816.1